Amino sugar and nucleotide sugar metabolism in Chlamydia trachomatis serovar D (strain D-EC)
Subsystem of Path2Models BMID000000142202, a genome-scale metabolic model of Chlamydia trachomatis serovar D (strain D-EC). It holds 12 reactions and 17 genes.
The model assigns no subsystems; reactions are grouped by the KEGG pathway of their KEGG reaction, so a group may be only a fragment of its pathway. Arrows are two-way because the pipeline did not curate directions.

reaction | equation | compartment | EC | gene rule | PMID
D-mannose 6-phosphate 1,6-phosphomutase | alpha-D-mannose 1-phosphate(2-) <-> D-mannopyranose 6-phosphate(2-) | intracellular | 5.4.2.8 | CTDEC_0295 | -
Phosphoenolpyruvate:UDP-N-acetyl-D-glucosamine 1-carboxyvinyl-transferase | UDP-N-acetyl-alpha-D-glucosamine(2-) + phosphoenolpyruvate <-> UDP-N-acetyl-3-O-(1-carboxylatovinyl)-alpha-D-glucosamine + phosphate | intracellular | 2.5.1.7 | CTDEC_0455 or MetaCyc_GJU4_482_MONOMER | -
UDP-N-acetylmuramate:NADP+ oxidoreductase | H(+) + NADH(2-) + UDP-N-acetyl-3-O-(1-carboxylatovinyl)-alpha-D-glucosamine <-> UDP-N-acetyl-alpha-D-muramate + NAD(+) | intracellular | 1.1.1.158 | CTDEC_0831 | -
UDP-N-acetylmuramate:NADP+ oxidoreductase | H(+) + UDP-N-acetyl-3-O-(1-carboxylatovinyl)-alpha-D-glucosamine + NADPH <-> NADP(+) + UDP-N-acetyl-alpha-D-muramate | intracellular | 1.1.1.158 | CTDEC_0831 or MetaCyc_GJU4_885_MONOMER | -
alpha-D-Glucose 6-phosphate ketol-isomerase | beta-D-fructofuranose 6-phosphate(2-) <-> alpha-D-glucose 6-phosphate(2-) | intracellular | 5.3.1.9 | CTDEC_0378 or MetaCyc_GJU4_399_MONOMER | -
alpha-D-Glucose 1-phosphate 1,6-phosphomutase | alpha-D-glucose 6-phosphate(2-) <-> alpha-D-glucose 1-phosphate(2-) | intracellular | 5.4.2.10, 5.4.2.2, 5.4.2.5, 5.4.2.6, 5.4.2.8 | MetaCyc_GJU4_309_MONOMER | -
ATP:alpha-D-glucose-1-phosphate adenylyltransferase | H(+) + ATP + alpha-D-glucose 1-phosphate(2-) <-> diphosphate(3-) + ADP-D-glucose | intracellular | 2.7.7.27 | CTDEC_0489 or MetaCyc_GJU4_519_MONOMER | -
UTP:N-acetyl-alpha-D-glucosamine-1-phosphate uridylyltransferase | H(+) + diphosphate(3-) + UDP-N-acetyl-alpha-D-glucosamine(2-) <-> H(+) + UTP (3-) + N-acetyl-alpha-D-glucosamine 1-phosphate(2-) | intracellular | 2.7.7.23 | CTDEC_0715 or MetaCyc_GJU4_756_MONOMER | -
Acetyl-CoA:D-glucosamine-1-phosphate N-acetyltransferase | H(+) + CoA + N-acetyl-alpha-D-glucosamine 1-phosphate(2-) <-> acetyl-CoA(4-) + alpha-D-glucosamine 1-phosphate(1-) | intracellular | 2.3.1.157 | MetaCyc_GJU4_662_MONOMER | -
D-Glucosamine 1-phosphate 1,6-phosphomutase | alpha-D-glucosamine 1-phosphate(1-) <-> 2-ammonio-2-deoxy-D-glucopyranose 6-phosphate(1-) | intracellular | 5.4.2.10, 5.4.2.2 | CTDEC_0815 or MetaCyc_GJU4_868_MONOMER | -
L-glutamine:D-fructose-6-phosphate isomerase (deaminating) | L-glutamine zwitterion + beta-D-fructofuranose 6-phosphate(2-) <-> 2-ammonio-2-deoxy-D-glucopyranose 6-phosphate(1-) + L-glutamate | intracellular | 2.6.1.16 | CTDEC_0816 or MetaCyc_GJU4_869_MONOMER | -
D-glucosamine-6-phosphate aminohydrolase (ketol isomerizing) | H2O + 2-ammonio-2-deoxy-D-glucopyranose 6-phosphate(1-) <-> NH4(+) + beta-D-fructofuranose 6-phosphate(2-) | intracellular | 3.5.99.6 | CTDEC_0816 | -

Genes: CTDEC_0378, MetaCyc_GJU4_399_MONOMER, CTDEC_0295, CTDEC_0489, MetaCyc_GJU4_519_MONOMER, CTDEC_0715, MetaCyc_GJU4_756_MONOMER, CTDEC_0815, MetaCyc_GJU4_868_MONOMER, CTDEC_0816, MetaCyc_GJU4_869_MONOMER, CTDEC_0455, MetaCyc_GJU4_482_MONOMER, CTDEC_0831, MetaCyc_GJU4_885_MONOMER, MetaCyc_GJU4_309_MONOMER, MetaCyc_GJU4_662_MONOMER